One subsystem of Lactobacillus rhamnosus strain Pen (Tjmoutinho/Lactobacillus), a genome-scale metabolic model of Lacticaseibacillus rhamnosus: 9 reactions and 10 genes.
The model file names no subsystems; reactions are grouped by the subsystem or pathway that their identifiers have in BiGG, VMH, KEGG or MetaCyc, so a group may be only a fragment of its pathway.

- ATP + Mevalonic acid <-> ADP + H+ + 5-phosphomevalonate in the cytosol. ATP:(R)-mevalonate 5-phosphotransferase (EC 2.7.1.36), encoded by 47715_._277_._peg_._1642.
- ATP + H+ + 5-phosphomevalonate <-> ADP + 5-diphosphomevalonate in the cytosol. ATP:(R)-5-phosphomevalonate phosphotransferase (EC 2.7.4.2), encoded by 47715_._277_._peg_._2043.
- ATP + 5-diphosphomevalonate -> ADP + Phosphate + CO2 + Isopentenyldiphosphate in the cytosol. ATP:(R)-5-diphosphomevalonate carboxy-lyase (adding ATP; isopentenyl-diphosphate-forming) (EC 4.1.1.33), encoded by 47715_._277_._peg_._1641.
- Isopentenyldiphosphate + Farnesyldiphosphate -> PPi + H+ + Geranylgeranyl diphosphate in the cytosol. trans,trans-Farnesyl-diphosphate:isopentenyl-diphosphate farnesyltranstransferase (EC 2.5.1.29), encoded by (47715_._277_._peg_._826 or 47715_._277_._peg_._957) or 47715_._277_._peg_._827.
- Isopentenyldiphosphate <-> DMAPP in the cytosol. Isopentenyl-diphosphate delta3-delta2-isomerase (EC 5.3.3.2), encoded by 47715_._277_._peg_._1640.
- Isopentenyldiphosphate + DMAPP -> PPi + H+ + Geranyldiphosphate in the cytosol. Dimethylallyl-diphosphate:isopentenyl-diphosphate (EC 2.5.1.1), encoded by 47715_._277_._peg_._1490.
- Isopentenyldiphosphate + Geranyldiphosphate -> PPi + H+ + Farnesyldiphosphate in the cytosol. Geranyl-diphosphate:isopentenyl-diphosphate geranyltrans-transferase (EC 2.5.1.10), encoded by 47715_._277_._peg_._1490 or 47715_._277_._peg_._1490.
- 8 Isopentenyldiphosphate + Farnesyldiphosphate <-> 8 PPi + 8 H+ + Bactoprenyl diphosphate in the cytosol. Undecaprenyl diphosphate synthase (EC 2.5.1.31), encoded by 47715_._277_._peg_._1545.
- 2 NAD + CoA + Mevalonic acid <-> 2 NADH + 2 H+ + HMG-CoA in the cytosol. (R)-Mevalonate:NAD+ oxidoreductase (CoA-acetylating) (EC 1.1.1.88), encoded by 47715_._277_._peg_._1329.

Genes: 47715_._277_._peg_._826, 47715_._277_._peg_._957, 47715_._277_._peg_._827, 47715_._277_._peg_._1640, 47715_._277_._peg_._1641, 47715_._277_._peg_._1642, 47715_._277_._peg_._1329, 47715_._277_._peg_._1490, 47715_._277_._peg_._2043, 47715_._277_._peg_._1545

Subsystem: Terpenoid backbone biosynthesis